output_orthofinder_from_sf301 (PaulineGHG/aucomana): adenosine deoxyribonucleotides de novo biosynthesis II
Organism: an organism or community that the file does not name
3 reactions and 5 genes.

1. ADP reductase
   ADP + a reduced thioredoxin -> dADP + an oxidized thioredoxin + H2O  (cytosol)
   Genes: (EcHS_A2375) or (EcHS_A2811) or (EcHS_A2812)

2. nucleoside diphosphate kinase
   dADP + ATP -> dATP + ADP  (cytosol)
   Genes: EcHS_A2669

3. anaerobic ribonucleoside-triphosphate reductase
   formate + ATP + H+ -> CO2 + dATP + H2O  (cytosol)
   Genes: EcHS_A4492

Genes: EcHS_A2375, EcHS_A2811, EcHS_A2812, EcHS_A2669, EcHS_A4492